A KEGG organism pathway
Organism: Dysgonomonas sp. HDW5B (Prokaryotes > Bacteria > Bacteroidota > Dysgonomonas)
Projected from a reference pathway through KEGG orthologs, so not all of it need apply to this organism.
Only part of this genome's gene assignments is listed here.

## Reactions
* epsilon-Caprolactone => 6-Hydroxyhexanoic acid. epsilon-Caprolactone + H2O <=> 6-Hydroxyhexanoic acid (R03751, EC 3.1.1.17). Catalysed by gluconolactonase: G7051_01735.

The pathway described above: Caprolactam degradation - Dysgonomonas sp. HDW5B
KEGG pathway dyh00930
Class: Metabolism > Xenobiotics biodegradation and metabolism
